Cardiolipin Biosynthesis CL(14:0/15:1(9Z)/15:1(9Z)/20:0) (PW008895)

Organism: Saccharomyces cerevisiae S288C
Source: YMDB

Reactions of these enzymes among the pathway's metabolites
1. PA(14:0/15:1(9Z)) + Hydrogen Ion + Cytidine triphosphate => Pyrophosphate + CDP-DG(14:0/15:1(9Z)); enzyme: Phosphatidate cytidylyltransferase (CDS1), Phosphatidate cytidylyltransferase, mitochondrial (TAM41)
2. CDP-DG(14:0/15:1(9Z)) + Glycerol 3-phosphate => PGP(16:0/16:0) + Hydrogen Ion + Cytidine monophosphate; enzyme: CDP-diacylglycerol--glycerol-3-phosphate 3-phosphatidyltransferase (PGS1)
3. PGP(16:0/16:0) + water => phosphate + PG(16:0/16:0); enzyme: Phosphatidylglycerophosphatase GEP4, mitochondrial (GEP4)
4. PG(16:0/16:0) + CDP-DG(15:1(9Z)/20:0) => Cytidine monophosphate + Hydrogen Ion + CL(14:0/15:1(9Z)/15:1(9Z)/20:0); enzyme: Cardiolipin synthase (CRD1)
5. CL(14:0/15:1(9Z)/15:1(9Z)/20:0) => 1-MLCL(0:0/14:0/15:1(9Z)/15:1(9Z)); enzyme: Cld1p (N1P9W4)
6. 2-MLCL(14:0/15:1(9Z)/15:1(9Z)/0:0) => CL(14:0/15:1(9Z)/15:1(9Z)/20:0); enzyme: Taz1p (N1NWI7)

Proteins
Probable 1-acyl-sn-glycerol-3-phosphate acyltransferase (SLC1, YDL052C, P33333); Glycerol-3-phosphate O-acyltransferase 1 (GPT1, YBL011W, P32784); Glycerol-3-phosphate O-acyltransferase 2 (GPT2, YKR067W, P36148); Lysophospholipid acyltransferase (ALE1, YOR175C, Q08548); CDP-diacylglycerol--glycerol-3-phosphate 3-phosphatidyltransferase (PGS1, YCL004W, P25578); Phosphatidate cytidylyltransferase (CDS1, YBR029C, P38221); Cardiolipin synthase (CRD1, YDL142C, Q07560); Lipase 5 (TGL5, YOR081C, Q12043); Lipase 4 (TGL4, YKR089C, P36165); Phosphatidylglycerophosphatase GEP4, mitochondrial (GEP4, YHR100C, P38812); Taz1p (N1NWI7); Cld1p (N1P9W4); Mitochondrial distribution and morphology protein 35 (MDM35, YKL053C-A, O60200); Mitochondrial distribution and morphology protein 10 (MDM10, YAL010C, P18409); Maintenance of mitochondrial morphology protein 1 (MMM1, YLL006W, P41800); Mitochondrial distribution and morphology protein 34 (MDM34, YGL219C, P53083); Phosphatidate cytidylyltransferase, mitochondrial (TAM41, YGR046W, P53230); Protein UPS1, mitochondrial (UPS1, YLR193C, Q05776); Lysophosphatidic acid:oleoyl-CoA acyltransferase 1 (LOA1, YPR139C, Q06508); Mitochondrial distribution and morphology protein 12 (MDM12, YOL009C, Q92328)

Metabolites
Coenzyme A; Glycerol 3-phosphate; Pyrophosphate; LPA(16:0/0:0); Cytidine triphosphate; Palmityl-CoA; Dihydroxyacetone phosphate; Cytidine monophosphate; NADPH; NADP; hexadec-2-enoyl-CoA; palmitoyl-CoA; hydron; water; phosphate; PA(16:0/16:1(9Z)); CL(14:0/15:1(9Z)/15:1(9Z)/20:0); 1-MLCL(0:0/14:0/15:1(9Z)/15:1(9Z)); 2-MLCL(14:0/15:1(9Z)/15:1(9Z)/0:0); CDP-DG(14:0/15:1(9Z)); CDP-DG(15:1(9Z)/20:0); PA(14:0/15:1(9Z)); PGP(16:0/16:0); PG(16:0/16:0); Glycerone phosphate